Methanothermobacter_A_sp_ (MetabioinfomicsLab/Sanguineti_2025_code): map00740
Organism: an organism or community that the file does not name
4 reactions.

1. UDP-glucose glucophosphohydrolase, EC 3.6.1.8
   H2O + UDP-glucose => 2 H+ + Glucose-1-phosphate + UMP  (cytosol)
   MetaNetX MNXR105070

2. GTP diphosphohydrolase (diphosphate-forming), EC 3.6.1.8
   H2O + GTP => 2 H+ + PPi + GMP  (cytosol)
   KEGG R00426; MetaNetX MNXR102052

3. Uridine triphosphate pyrophosphohydrolase, EC 3.6.1.8
   H2O + UTP => 2 H+ + PPi + UMP  (cytosol)
   KEGG R00662; MetaNetX MNXR102055

4. Inosine 5'-triphosphate pyrophosphohydrolase, EC 3.6.1.8
   H2O + ITP => 2 H+ + PPi + IMP  (cytosol)
   KEGG R00720; MetaNetX MNXR102056